Inorganic Ion Transport and Metabolism in Megamonas hypermegale DSM 1672
Subsystem of EMBL GEMs Megamonas hypermegale DSM 1672, a genome-scale metabolic model of Megamonas hypermegale DSM 1672. It holds 20 reactions and 8 genes.
The model file names no subsystems; reactions are grouped by the subsystem or pathway that their identifiers have in BiGG, VMH, KEGG or MetaCyc, so a group may be only a fragment of its pathway.

- ATP [cytosol] + H2O [cytosol] + Fe-enterobactin [periplasm] -> ADP [cytosol] + Fe-enterobactin [cytosol] + H+ [cytosol] + Phosphate [cytosol]. Fe-enterobactin transport via ABC system (periplasm) (EC 3.6.3.34), no gene assigned.
- FADH2 + 2 Fe-enterobactin -> 2 Enterochelin + FAD + 2 Fe2+ + 2 H+ in the cytosol. Fe-enterobactin reduction (Fe(III)-unloading), no gene assigned.
- Fe2+ [cytosol] + H+ [periplasm] -> H+ [cytosol] + Fe2+ [periplasm]. Iron (Fe+2) transport out via proton antiport (periplasm), encoded by CKV65_RS08005.
- ATP [cytosol] + H2O [cytosol] + Fe2+ [periplasm] -> ADP [cytosol] + Fe2+ [cytosol] + H+ [cytosol] + Phosphate [cytosol]. Iron (II) transport via ABC system (periplasm), encoded by ychF.
- Enterochelin [periplasm] + H+ [periplasm] -> H+ [cytosol] + Enterochelin [extracellular space]. Enterochelin transport (secretion periplasm), encoded by CKV65_RS00930.
- Potassium [cytosol] + H+ [periplasm] -> H+ [cytosol] + Potassium [periplasm]. Potassium transport out via proton antiport (periplasm), encoded by CKV65_RS08705.
- Mn2+ [cytosol] + H+ [periplasm] -> H+ [cytosol] + Mn2+ [periplasm]. Manganese (Mn+2) transport out via proton antiport (periplasm), encoded by CKV65_RS08005.
- Sodium [cytosol] + 2 H+ [periplasm] -> 2 H+ [cytosol] + Sodium [periplasm]. Sodium proton antiporter (H:NA is 2) (periplasm), encoded by nhaA.
- Sodium [cytosol] + H+ [periplasm] -> H+ [cytosol] + Sodium [periplasm]. Sodium transport out via proton antiport (cytoplasm to periplasm), encoded by CKV65_RS08705 or WP_027890546.1.
- Ammonium [periplasm] <-> Ammonium [cytosol]. Ammonia reversible transport (periplasm), spontaneous (no gene).
- H+ [periplasm] + Phosphate [periplasm] <-> H+ [cytosol] + Phosphate [cytosol]. Phosphate reversible transport via symport (periplasm), encoded by CKV65_RS08645.
- Cadmium [cytosol] + H+ [periplasm] -> H+ [cytosol] + Cadmium [periplasm]. Cadmium (Cd+2) transport out via proton antiport (periplasm), encoded by CKV65_RS08005.
- Cadmium [periplasm] -> Cadmium [cytosol]. Cadmium (+2) transport in via permease (no H+), no gene assigned.
- Co2+ [cytosol] + H+ [periplasm] -> H+ [cytosol] + Co2+ [periplasm]. Cobalt (Co+2) transport out via proton antiport (periplasm), encoded by CKV65_RS08005.
- Co2+ [periplasm] -> Co2+ [cytosol]. Cobalt transport in via permease (no H+), no gene assigned.
- Nickel [cytosol] + H+ [periplasm] -> H+ [cytosol] + Nickel [periplasm]. Nickle (Ni+2) transport out via proton antiport (periplasm), encoded by CKV65_RS08005.
- Nickel [periplasm] -> Nickel [cytosol]. Nickel (+2) transport in via permease (no H+), no gene assigned.
- ATP [cytosol] + H2O [cytosol] + Zinc [cytosol] -> ADP [cytosol] + H+ [cytosol] + Phosphate [cytosol] + Zinc [periplasm]. Zinc (Zn+2) ABC transporter, efflux (periplasm) (EC 3.6.3.5), encoded by CKV65_RS07670.
- Zinc [periplasm] -> Zinc [cytosol]. Zinc transport in via permease (no H+), no gene assigned.
- Zinc [cytosol] + H+ [periplasm] -> H+ [cytosol] + Zinc [periplasm]. Zinc (Zn+2) transport out via proton antiport (periplasm), encoded by CKV65_RS08005.